A KEGG organism pathway
Organism: Campylobacter jejuni subsp. jejuni 35925B2 (Prokaryotes > Bacteria > Campylobacterota > Campylobacter)
Genes are placed on KEGG's reference pathway by orthology. The organism may not use every step.

Reaction sequence 1
Step 1: L-Aspartate => 4-Phospho-L-aspartate. ATP + L-Aspartate <=> ADP + 4-Phospho-L-aspartate (R00480, EC 2.7.2.4). Catalysed by aspartate kinase: lysC (UC78_0566).
Step 2: 4-Phospho-L-aspartate => L-Aspartate 4-semialdehyde. L-Aspartate 4-semialdehyde + Orthophosphate + NADP+ <=> 4-Phospho-L-aspartate + NADPH + H+ (R02291, EC 1.2.1.11). Catalysed by aspartate-semialdehyde dehydrogenase: asd (UC78_0980).
Step 3: L-Aspartate 4-semialdehyde <=> L-Homoserine. L-Homoserine + NAD+ <=> L-Aspartate 4-semialdehyde + NADH + H+ (R01773, EC 1.1.1.3). Catalysed by homoserine dehydrogenase: hom (UC78_0151). Alternatively: L-Homoserine + NADP+ <=> L-Aspartate 4-semialdehyde + NADPH + H+ (R01775, EC 1.1.1.3). Catalysed by homoserine dehydrogenase: hom.
Step 4: L-Homoserine => O-Phospho-L-homoserine. ATP + L-Homoserine <=> ADP + O-Phospho-L-homoserine (R01771, EC 2.7.1.39). Catalysed by homoserine kinase: thrB (UC78_0136).
Step 5: O-Phospho-L-homoserine => L-Threonine. O-Phospho-L-homoserine + H2O <=> L-Threonine + Orthophosphate (R01466, EC 4.2.3.1). Catalysed by threonine synthase: thrC (UC78_0775).

Reaction sequence 2
Step 1: 3-Phospho-D-glycerate <=> 3-Phosphonooxypyruvate. 3-Phospho-D-glycerate + NAD+ <=> 3-Phosphonooxypyruvate + NADH + H+ (R01513, EC 1.1.1.95). Catalysed by D-3-phosphoglycerate dehydrogenase / 2-oxoglutarate reductase: serA (UC78_0846).
Step 2: 3-Phosphonooxypyruvate <=> O-Phospho-L-serine. O-Phospho-L-serine + 2-Oxoglutarate <=> 3-Phosphonooxypyruvate + L-Glutamate (R04173, EC 2.6.1.52). Catalysed by phosphoserine aminotransferase: serC (UC78_0315).
Step 3: O-Phospho-L-serine => L-Serine. O-Phospho-L-serine + H2O <=> L-Serine + Orthophosphate (R00582, EC 3.1.3.3). Catalysed by phosphoserine phosphatase: serB (UC78_0268).

Further reactions
  Glycine <=> L-Serine. 5,10-Methylenetetrahydrofolate + Glycine + H2O <=> Tetrahydrofolate + L-Serine (R00945, EC 2.1.2.1). Catalysed by glycine hydroxymethyltransferase: glyA (UC78_0388).
  L-Serine => Pyruvate. L-Serine <=> Pyruvate + Ammonia (R00220, EC 4.3.1.17, 4.3.1.19). Catalysed by L-serine dehydratase: tdcG (UC78_1558); threonine dehydratase: tdcB (UC78_0788).
  L-Allothreonine => L-2-Amino-3-oxobutanoic acid. L-Allothreonine + NADP+ <=> L-2-Amino-3-oxobutanoic acid + NADPH + H+ (R10851, EC 1.1.1.381). Catalysed by 3-hydroxy acid dehydrogenase / malonic semialdehyde reductase: ydfG (UC78_0794).
  L-Threonine => 2-Oxobutanoate. L-Threonine <=> 2-Oxobutanoate + Ammonia (R00996, EC 4.3.1.19). Catalysed by threonine dehydratase: tdcB.
  L-Serine => Phosphatidylserine. CDP-diacylglycerol + L-Serine <=> CMP + Phosphatidylserine (R01800, EC 2.7.8.8). Catalysed by CDP-diacylglycerol---serine O-phosphatidyltransferase: UC78_1072.
  L-Serine => L-Tryptophan. L-Serine + Indoleglycerol phosphate <=> L-Tryptophan + D-Glyceraldehyde 3-phosphate + H2O (R02722, EC 4.2.1.20). Catalysed by tryptophan synthase alpha chain: trpA (UC78_0337); tryptophan synthase beta chain: trpB (UC78_0336).
  2-Phospho-D-glycerate <=> 3-Phospho-D-glycerate (R01518, EC 5.4.2.12). Catalysed by 2,3-bisphosphoglycerate-independent phosphoglycerate mutase: gpmI (UC78_0418).

The pathway described above: Glycine, serine and threonine metabolism - Campylobacter jejuni subsp. jejuni 35925B2
KEGG pathway cjq00260
Class: Metabolism > Amino acid metabolism

Modules complete in this genome
  Serine biosynthesis, glycerate-3P => serine (M00020)
  Threonine biosynthesis, aspartate => homoserine => threonine (M00018)
